No description (dengxiao01/model_contorl): Reactions with no subsystem
Organism: Pyrobaculum aerophilum str. IM2
65 reactions and 66 genes.

reaction | equation | compartment | EC | gene rule | PMID
mnxr112950 | S-methyl-5'-thioadenosine + H(+) + thermospermine <-> S-adenosyl 3-(methylsulfanyl)propylamine + spermidine | generic compartment 1 | 2.5.1.79 | speE;PAE1203 | -
mnxr166859 | [eIF5A protein]-L-lysine + spermidine <-> [eIF5A protein]-deoxyhypusine + propane-1,3-diamine | generic compartment 1 | 2.5.1.46 | dys;PAE3487 | -
mnxr113536 | (2S)-2-isopropylmalate <-> (2R,3S)-3-isopropylmalate | generic compartment 1 | 4.2.1.33 | leuC;PAE1984 or leuD;PAE1991 | -
mnxr165396 | tRNA(Tyr) + ATP + L-tyrosine <-> diphosphate + AMP + L-Tyrosyl-tRNA(Tyr) | generic compartment 1 | 6.1.1.1 | tyrS1;PAE0630 or tyrS2;PAE1931 | -
mnxr165425 | tRNA(Val) + L-valine + ATP <-> diphosphate + AMP + L-Valyl-tRNA(Val) | generic compartment 1 | 6.1.1.9 | valS;PAE2297 | -
mnxr165442 | tRNA(Ile) + ATP + L-isoleucine <-> diphosphate + AMP + L-Isoleucyl-tRNA(Ile) | generic compartment 1 | 6.1.1.5 | ileS;PAE1617 | -
mnxr165482 | tRNA(Leu) + L-leucine + ATP <-> diphosphate + AMP + L-Leucyl-tRNA(Leu) | generic compartment 1 | 6.1.1.4 | leuS;PAE1107 | -
mnxr165490 | aldehydo-D-glucose 6-phosphate <-> keto-D-fructose 6-phosphate | generic compartment 1 | 5.3.1.9 | PAE_RS05230 | -
mnxr165522 | tRNA(Ser) + ATP + L-serine <-> L-seryl-tRNA(Ser) + diphosphate + AMP | generic compartment 1 | 6.1.1.11 | serS;PAE3158 | -
mnxr165638 | tRNA + a D-alpha-amino acid <-> a D-aminoacyl-tRNA + H2O | generic compartment 1 | 3.1.1.96 | dtdA;PAE2331 | -
mnxr165659 | tRNA(Pro) + L-proline + ATP <-> diphosphate + AMP + L-Prolyl-tRNA(Pro) | generic compartment 1 | 6.1.1.15 | proS;PAE2165 | -
mnxr165664 | a tRNA precursor + 2 CTP + ATP <-> a tRNA with a 3' CCA end + 3 diphosphate | generic compartment 1 | 2.7.7.72 | cca;PAE3325 | -
mnxr165696 | an acyl phosphate + H2O <-> a carboxylate + phosphate | generic compartment 1 | 3.6.1.7 | acyP;PAE1232 | -
mnxr165870 | tRNA(His) + L-histidine + ATP <-> diphosphate + AMP + L-Histidyl-tRNA(His) | generic compartment 1 | 6.1.1.21 | hisS;PAE1553 | -
mnxr165884 | L-glutamyl-tRNA(Gln) + L-glutamine + ATP + H2O <-> ADP + L-glutamate + L-Glutaminyl-tRNA(Gln) + phosphate | generic compartment 1 | 6.3.5.7 | gatD;PAE1003 or gatE;PAE3222 | -
mnxr166281 | tRNA(Glu) + ATP + L-glutamate <-> diphosphate + AMP + L-Glutamyl-tRNA(Glu) | generic compartment 1 | 6.1.1.17 | gltX;PAE2969 | -
mnxr165528 | tRNA(Glu) + (S)-4-amino-5-oxopentanoate + NADP(+) <-> L-Glutamyl-tRNA(Glu) + NADPH | generic compartment 1 | 1.2.1.70 | hemA;PAE0601 | -
mnxr168095 | [amino-group carrier protein]-C-terminal-N-(1-carboxy-5-oxopentan-1-yl)-L-glutamine + L-glutamate <-> [amino-group carrier protein]-C-terminal-gamma-(L-lysyl)-L-glutamate + 2-oxoglutarate | generic compartment 1 | 2.6.1.118 | lysJ;PAE2515 | -
mnxr169266 | [amino-group carrier protein]-C-terminal-L-glutamate + L-lysine <-> [amino-group carrier protein]-C-terminal-gamma-(L-lysyl)-L-glutamate + H2O | generic compartment 1 | 3.5.1.130 | lysK;PAE2798 | -
mnxr169910 | [amino-group carrier protein]-C-terminal-gamma-(L-glutamyl-5-semialdehyde)-L-glutamate + L-glutamate <-> [amino-group carrier protein]-C-terminal-gamma-(L-ornithyl)-L-glutamate + 2-oxoglutarate | generic compartment 1 | - | lysJ;PAE2515 | -
mnxr169911 | [amino-group carrier protein]-C-terminal-gamma-(L-ornithyl)-L-glutamate + H2O <-> [amino-group carrier protein]-C-terminal-L-glutamate + L-ornithine | generic compartment 1 | 3.5.1.132 | lysK;PAE2798 | -
mnxr165903 | tRNA(Cys) + ATP + L-cysteine <-> diphosphate + AMP + L-Cysteinyl-tRNA(Cys) | generic compartment 1 | 6.1.1.16 | cysS;PAE0821 | -
mnxr166021 | tRNA(Phe) + ATP + L-phenylalanine <-> diphosphate + AMP + L-Phenylalanyl-tRNA(Phe) | generic compartment 1 | 6.1.1.20 | pheS;PAE1441 or pheT;PAE1669 | -
mnxr166034 | tRNA(Asp) + L-aspartate + ATP <-> diphosphate + AMP + L-Aspartyl-tRNA(Asp) | generic compartment 1 | 6.1.1.12 | aspS;PAE0703 | -
mnxr166084 | tRNA(Arg) + ATP + L-arginine <-> diphosphate + AMP + L-Arginyl-tRNA(Arg) | generic compartment 1 | 6.1.1.19 | argS;PAE3343 | -
mnxr166205 | uridine(38/39/40) in tRNA <-> pseudouridine(38/39/40) in tRNA | generic compartment 1 | 5.4.99.12 | truA;PAE1142 | -
mnxr166311 | (RNA)-3'-(3'-phosphooxy-ribonucleotide) + ATP <-> (RNA)-3'-(2',3'-cyclophosphooxy)-ribonucleotide + diphosphate + AMP | generic compartment 1 | 6.5.1.4 | rtcA;PAE3596 | -
mnxr166315 | L-cysteinyl-[protein] + a 6-O-methyl-2'-deoxyguanosine in DNA <-> S-methyl-L-cysteinyl-[protein] + a 2'-deoxyguanosine in DNA | generic compartment 1 | 2.1.1.63 | ogt;PAE2012 | -
mnxr170058 | L-cysteinyl-[protein] + a 4-O-methyl-thymidine in DNA <-> S-methyl-L-cysteinyl-[protein] + a thymidine in DNA | generic compartment 1 | 2.1.1.63 | ogt;PAE2012 | -
mnxr166322 | tRNA(Trp) + ATP + L-tryptophan <-> diphosphate + AMP + L-Tryptophanyl-tRNA(Trp) | generic compartment 1 | 6.1.1.2 | trpS;PAE3091 | -
mnxr166331 | 2 oxidized [2Fe-2S]-[ferredoxin] + [ThiI sulfur-carrier protein]-L-cysteine + a 4-thiouridine in tRNA + diphosphate + AMP <-> 2 reduced [2Fe-2S]-[ferredoxin] + [ThiI sulfur-carrier protein]-S-sulfanyl-L-cysteine + a uridine in tRNA + ATP | generic compartment 1 | 2.8.1.4 | thiI;PAE3421 | -
mnxr165815 | 2 oxidized [2Fe-2S]-[ferredoxin] + [[Fe-S] cluster scaffold protein carrying a second [4Fe-4S](2+) cluster] + N(6)-octanoyl-L-lysyl-[protein] + 2 (S)-S-adenosyl-L-methionine <-> 2 reduced [2Fe-2S]-[ferredoxin] + (R)-N(6)-dihydrolipoyl-L-lysyl-[protein] + [[Fe-S] cluster scaffold protein] + 2 5'-deoxyadenosine + 2 hydrogen sulfide + 4 Fe(3+) + 2 L-methionine | generic compartment 1 | 2.8.1.8 | lipA;PAE2643 | -
mnxr169382 | (8S)-3',8-cyclo-7,8-dihydroguanosine 5'-triphosphate + 5'-deoxyadenosine + A + L-methionine <-> (S)-S-adenosyl-L-methionine + GTP + AH2 | generic compartment 1 | 4.1.99.22 | moaA;PAE0814 | -
mnxr165549 | [protein]-L-beta-isoaspartate alpha-methyl ester + S-adenosyl-L-homocysteine <-> [protein]-L-beta-isoaspartate + (S)-S-adenosyl-L-methionine | generic compartment 1 | 2.1.1.77 | pcm;PAE0701 | -
mnxr167168 | diphthine-[translation elongation factor 2] + 3 S-adenosyl-L-homocysteine <-> 2-[(3S)-amino-3-carboxypropyl]-L-histidyl-[translation elongation factor 2] + 3 (S)-S-adenosyl-L-methionine | generic compartment 1 | 2.1.1.98 | dphB;PAE1139 | -
mnxr168277 | guanosine(26) in tRNA + 2 (S)-S-adenosyl-L-methionine <-> N(2)-dimethylguanosine(26) in tRNA + 2 S-adenosyl-L-homocysteine | generic compartment 1 | 2.1.1.216 | trm1;PAE1628 | -
mnxr168923 | a pseudouridine in 16S/18S rRNA + (S)-S-adenosyl-L-methionine <-> an N(1)-methylpseudouridine in 16S/18S rRNA + S-adenosyl-L-homocysteine | generic compartment 1 | 2.1.1.260 | nep1;PAE1979 | -
mnxr170470 | N(1)-methylpseudouridine(54) in tRNA + S-adenosyl-L-homocysteine <-> pseudouridine(54) in tRNA + (S)-S-adenosyl-L-methionine | generic compartment 1 | 2.1.1.257 | trmY;PAE2175 | -
mnxr168324 | S-sulfanyl-L-cysteinyl-[cysteine desulfurase] + [sulfur-carrier protein ThiS]-C-terminal Gly-Gly-AMP + AH2 <-> L-cysteinyl-[cysteine desulfurase] + [sulfur-carrier protein ThiS]-C-terminal Gly-NH-CH2-C(O)SH + A + AMP | generic compartment 1 | - | thiI;PAE3421 | -
mnxr165600 | tRNA(Met) + ATP + L-methionine <-> diphosphate + AMP + L-Methionyl-tRNA (Met) | generic compartment 1 | 6.1.1.10 | metG;PAE2940 | -
mnxr166363 | tRNA(Thr) + L-threonine + ATP <-> diphosphate + AMP + L-Threonyl-tRNA(Thr) | generic compartment 1 | 6.1.1.3 | thrS;PAE1748 | -
mnxr166461 | 6,7-dimethyl-8-(1-D-ribityl)lumazine + H(+) + phosphate + 2 H2O <-> (2S)-2-hydroxy-3-oxobutyl phosphate + 5-amino-6-(D-ribitylamino)uracil | generic compartment 1 | 2.5.1.78 | ribH;PAE3296 | -
mnxr166514 | geranylgeranyl diphosphate + 7 isopentenyl diphosphate <-> tri-trans,hepta-cis-undecaprenyl diphosphate + 7 diphosphate | generic compartment 1 | 2.5.1.89 | uppS;PAE2942 | -
mnxr167256 | adenosine(37) in tRNA + L-threonylcarbamoyladenylate <-> N(6)-L-threonylcarbamoyladenosine(37) in tRNA + AMP | generic compartment 1 | 2.3.1.234 | kae1;PAE2430 | -
mnxr168093 | [amino-group carrier protein]-C-terminal-N-(1,4-dicarboxybutan-1-yl)-L-glutamine + ATP <-> [amino-group carrier protein]-C-terminal-N-(1-carboxy-5-phosphooxy-5-oxopentan-1-yl)-L-glutamine + ADP | generic compartment 1 | 2.7.2.17 | lysZ;argB;PAE2882 | -
mnxr168094 | [amino-group carrier protein]-C-terminal-N-(1-carboxy-5-phosphooxy-5-oxopentan-1-yl)-L-glutamine + NADPH <-> [amino-group carrier protein]-C-terminal-N-(1-carboxy-5-oxopentan-1-yl)-L-glutamine + NADP(+) + phosphate | generic compartment 1 | 1.2.1.103 | lysY;PAE2881 | -
mnxr169909 | [amino-group carrier protein]-C-terminal-gamma-(5-phospho-L-glutamyl)-L-glutamate + NADPH <-> [amino-group carrier protein]-C-terminal-gamma-(L-glutamyl-5-semialdehyde)-L-glutamate + NADP(+) + phosphate | generic compartment 1 | - | lysY;PAE2881 | -
mnxr168179 | uridine(55) in tRNA <-> pseudouridine(55) in tRNA | generic compartment 1 | 5.4.99.25 | truB;PAE0865 | -
mnxr168181 | uridine(13) in tRNA <-> pseudouridine(13) in tRNA | generic compartment 1 | 5.4.99.27 | truD;PAE3134 | -
mnxr168189 | tRNA(Sec) + ATP + L-serine <-> L-seryl-tRNA(Sec) + diphosphate + AMP | generic compartment 1 | 6.1.1.11 | serS;PAE3158 | -
mnxr168283 | 7-cyano-7-carbaguanosine(15) in tRNA + guanine <-> guanosine(15) in tRNA + 7-cyano-7-deazaguanine | generic compartment 1 | 2.4.2.48 | tgtA;PAE0777 | -
mnxr168549 | ATP + a 2'-deoxyribonucleoside 5'-diphosphate <-> ADP + a 2'-deoxyribonucleoside 5'-triphosphate | generic compartment 1 | 2.7.4.6 | ndk;PAE1561 | -
mnxr169900 | [amino-group carrier protein]-C-terminal-gamma-(L-glutamyl)-L-glutamate + ATP <-> [amino-group carrier protein]-C-terminal-gamma-(5-phospho-L-glutamyl)-L-glutamate + ADP | generic compartment 1 | - | lysZ;argB;PAE2882 | -
mnxr170128 | glycyl-tRNA(Ala) + H2O <-> tRNA(Ala) + glycine | generic compartment 1 | 3.1.1.96 | dtdA;PAE2331 | -
mnxr165537 | tRNA(Ala) + L-alanine + ATP <-> diphosphate + AMP + L-Alanyl-tRNA(Ala) | generic compartment 1 | 6.1.1.7 | alaS;PAE3565 | -
mnxr170284 | tRNA + an N-acyl-L-amino acid <-> N-acyl-L-alpha-aminoacyl-tRNA + H2O | generic compartment 1 | 3.1.1.29 | pth;PAE0710 | -
mnxr171617 | GDP + H(+) + CoA <-> GTP + 3'-dephospho-CoA | generic compartment 1 | 2.7.1.- | PAE_RS11215 | -
mnxr171634 | NADH + H(+) + 2-dehydropantoate <-> (R)-pantoate + NAD(+) | generic compartment 1 | - | PAE_RS11640 | -
mnxr168371 | N(6)-acetyl-L-lysyl-[protein] + NAD(+) + H2O <-> L-lysyl-[protein] + nicotinamide + 2''-O-acetyl-ADP-D-ribose | generic compartment 1 | 2.3.1.286 | cobB1;PAE2959 or cobB2;PAE3500 | -
mnxr165895 | octanoyl-[ACP] + L-lysyl-[protein] <-> holo-[ACP] + N(6)-octanoyl-L-lysyl-[protein] | generic compartment 1 | 2.3.1.181 | lipB;PAE2651 | -
mnxr169075 | N(6)-succinyl-L-lysyl-[protein] + NAD(+) + H2O <-> L-lysyl-[protein] + 2''-O-succinyl-ADP-D-ribose + nicotinamide | generic compartment 1 | - | cobB2;PAE3500 | -
mnxr194631 | phospho-5'-(DNA) + (DNA)-3'-(deoxyribonucleoside 5'-phosphate)-(2,3-dehydro-2,3-deoxyribose 5'-phosphate) <-> (DNA)-(deoxyribonucleoside 5'-phosphate)-(deoxyribose 5'-phosphate)-(deoxyribonucleoside 5'-phosphate) | generic compartment 1 | 4.2.99.18 | PAE_RS07415 | -
mnxr165929 | ATP + a ribonucleoside 5'-diphosphate <-> ADP + a ribonucleoside 5'-triphosphate | generic compartment 1 | 2.7.4.6 | ndk;PAE1561 | -
mnxr166137 | RNA(n) + a ribonucleoside 5'-triphosphate <-> RNA(n+1) + diphosphate | generic compartment 1 | 2.7.7.48, 2.7.7.6 | rpoA2;PAE0667 or rpoD;PAE0671 or rpoH;PAE0664 or rpoK;PAE3271 or rpoL;PAE1978 or rpoN;PAE0675;PAE0675A or rpoP;PAE2258 | -
mnxr166293 | a ribonucleoside 5'-triphosphate + H2O <-> a ribonucleoside 5'-diphosphate + phosphate | generic compartment 1 | 3.6.1.15 | PAE_RS11235 | -

Genes: speE;PAE1203, leuC;PAE1984, leuD;PAE1991, tyrS1;PAE0630, tyrS2;PAE1931, valS;PAE2297, ileS;PAE1617, leuS;PAE1107, PAE_RS05230, serS;PAE3158, hemA;PAE0601, alaS;PAE3565, pcm;PAE0701, metG;PAE2940, dtdA;PAE2331, proS;PAE2165, cca;PAE3325, acyP;PAE1232, lipA;PAE2643, hisS;PAE1553, gatD;PAE1003, gatE;PAE3222, lipB;PAE2651, cysS;PAE0821, ndk;PAE1561, pheS;PAE1441, pheT;PAE1669, aspS;PAE0703, argS;PAE3343, rpoA2;PAE0667, rpoD;PAE0671, rpoH;PAE0664, rpoK;PAE3271, rpoL;PAE1978, rpoN;PAE0675;PAE0675A, rpoP;PAE2258, truA;PAE1142, gltX;PAE2969, PAE_RS11235, rtcA;PAE3596, ogt;PAE2012, trpS;PAE3091, thiI;PAE3421, thrS;PAE1748, ribH;PAE3296, uppS;PAE2942, dys;PAE3487, dphB;PAE1139, kae1;PAE2430, lysZ;argB;PAE2882, lysY;PAE2881, lysJ;PAE2515, truB;PAE0865, truD;PAE3134, trm1;PAE1628, tgtA;PAE0777, cobB1;PAE2959, cobB2;PAE3500, nep1;PAE1979, lysK;PAE2798, moaA;PAE0814, pth;PAE0710, trmY;PAE2175, PAE_RS11215, PAE_RS11640, PAE_RS07415